Transport, Inner Membrane in an organism or community that the file does not name
Subsystem of EColiCore2 (ECC2) (klamt-lab/CommModelPy), a genome-scale metabolic model of an organism or community that the file does not name. It holds 18 reactions.
The model file names no subsystems; reactions are grouped by the subsystem or pathway that their identifiers have in BiGG, VMH, KEGG or MetaCyc, so a group may be only a fragment of its pathway.

reaction | equation | compartment | EC | gene rule | PMID
ACt2rpp: Acetate reversible transport via proton symport | Acetate [periplasm] + H+ [periplasm] ⇌ Acetate [cytosol] + H+ [cytosol] | several | - | - | -
CO2tpp: CO2 transporter via diffusion | CO2 [periplasm] ⇌ CO2 [cytosol] | several | - | - | -
DALAt2pp: D-alanine transport in via proton symport | D-Alanine [periplasm] + H+ [periplasm] → D-Alanine [cytosol] + H+ [cytosol] | several | - | - | -
ETOHtrpp: Ethanol reversible transport via diffusion | Ethanol [periplasm] ⇌ Ethanol [cytosol] | several | - | - | -
FORtppi: Formate transport via diffusion (cytoplasm to periplasm) | Formate [cytosol] → Formate [periplasm] | several | - | - | -
GLCptspp: D-glucose transport via PEP:Pyr PTS | Phosphoenolpyruvate [cytosol] + D-Glucose [periplasm] → D-Glucose6-phosphate [cytosol] + Pyruvate [cytosol] | several | - | - | -
GLCt2pp: D-glucose transport in via proton symport | D-Glucose [periplasm] + H+ [periplasm] → D-Glucose [cytosol] + H+ [cytosol] | several | - | - | -
GLYCtpp: Glycerol transport via channel | Glycerol [cytosol] ⇌ Glycerol [periplasm] | several | - | - | -
H2Otpp: H2O transport via diffusion | H2O [periplasm] ⇌ H2O [cytosol] | several | - | - | -
H2tpp: Hydrogen transport diffusion | H2 [periplasm] ⇌ H2 [cytosol] | several | - | - | -
K2L4Aabcpp: KDO(2)-lipid IV A transport via ABC system | ATP [cytosol] + H2O [cytosol] + KDO(2)-lipidIV(A) [cytosol] → ADP [cytosol] + H+ [cytosol] + Phosphate [cytosol] + KDO(2)-lipidIV(A) [periplasm] | several | - | - | -
MEOHtrpp: Methanol reversible transport via diffusion | Methanol [periplasm] ⇌ Methanol [cytosol] | several | - | - | -
PE160abcpp: Phosphatidylethanolamine transport via ABC system (n-C16:0, periplasm) | ATP [cytosol] + H2O [cytosol] + phosphatidylethanolamine(dihexadecanoyl,n-C16:0) [cytosol] → ADP [cytosol] + H+ [cytosol] + Phosphate [cytosol] + phosphatidylethanolamine(dihexadecanoyl,n-C16:0) [periplasm] | several | - | - | -
PE161abcpp: Phosphatidylethanolamine transport via ABC system (n-C16:1, periplasm) | ATP [cytosol] + H2O [cytosol] + phosphatidylethanolamine(dihexadec-9enoyl,n-C16:1) [cytosol] → ADP [cytosol] + H+ [cytosol] + Phosphate [cytosol] + phosphatidylethanolamine(dihexadec-9enoyl,n-C16:1) [periplasm] | several | - | - | -
PROt2rpp: L-proline reversible transport via proton symport | H+ [periplasm] + L-Proline [periplasm] ⇌ H+ [cytosol] + L-Proline [cytosol] | several | - | - | -
PROt4pp: Na+/Proline-L symporter | Sodium [periplasm] + L-Proline [periplasm] → Sodium [cytosol] + L-Proline [cytosol] | several | - | - | -
SUCCt2_2pp: Succinate transport via proton symport (2 H) | 2 H+ [periplasm] + Succinate [periplasm] → 2 H+ [cytosol] + Succinate [cytosol] | several | - | - | -
SUCCt3pp: Succinate transport out via proton antiport | Succinate [cytosol] + H+ [periplasm] → H+ [cytosol] + Succinate [periplasm] | several | - | - | -